universe_draft (cdanielmachado/carveme): Glycerophospholipid metabolism (part 3 of 3)
Organism: an organism or community that the file does not name
455 reactions.
The model file names no subsystems; reactions are grouped by the subsystem or pathway that their identifiers have in BiGG, VMH, KEGG or MetaCyc, so a group may be only a fragment of its pathway.

311. Lysophospholipase L1 (2-acylglycerophosphotidate, n-C12:0) (periplasm), EC 3.1.1.5
   1-dodecanoyl-sn-glycerol 3-phosphate + H2O <-> Dodecanoate (n-C12:0) + Glycerol 3-phosphate + H+  (periplasm)

312. Lysophospholipase L1 (2-acylglycerophosphoethanolamine, n-C12:0) (periplasm)
   1-Acyl-sn-glycero-3-phosphoethanolamine (n-C12:0) + H2O <-> Dodecanoate (n-C12:0) + Sn-Glycero-3-phosphoethanolamine + H+  (periplasm)

313. Lysophospholipase L1 (2-acylglycerophosphoglycerol, n-C12:0) (periplasm)
   1-Acyl-sn-glycero-3-phosphoglycerol (n-C12:0) + H2O <-> Dodecanoate (n-C12:0) + Glycerophosphoglycerol + H+  (periplasm)

314. Phospholipase A1 (phosphatidate, n-C12:0) (periplasm), EC 3.1.1.32
   H2O + 1,2-didodecanoyl-sn-glycerol 3-phosphate <-> 2-dodecanoyl-sn-glycerol 3-phosphate + Dodecanoate (n-C12:0)  (periplasm)

315. Phospholipase A1 (phosphatidylethanolamine, n-C12:0) (periplasm)
   H2O + Phosphatidylethanolamine (didodecanoyl, n-C12:0) <-> 2-Acyl-sn-glycero-3-phosphoethanolamine (n-C12:0) + Dodecanoate (n-C12:0) + H+  (periplasm)

316. Phospholipase A1 (phosphatidylglycerol, n-C12:0) (periplasm)
   H2O + Phosphatidylglycerol (didodecanoyl, n-C12:0) <-> 2-Acyl-sn-glycero-3-phosphoglycerol (n-C12:0) + Dodecanoate (n-C12:0) + H+  (periplasm)

317. Phospholipase A2 (phosphatidate, n-C12:0) (periplasm), EC 3.1.1.4
   H2O + 1,2-didodecanoyl-sn-glycerol 3-phosphate <-> 1-dodecanoyl-sn-glycerol 3-phosphate + Dodecanoate (n-C12:0) + H+  (periplasm)

318. Phospholipase A2 (phosphatidylethanolamine, n-C12:0) (periplasm)
   H2O + Phosphatidylethanolamine (didodecanoyl, n-C12:0) <-> 1-Acyl-sn-glycero-3-phosphoethanolamine (n-C12:0) + Dodecanoate (n-C12:0) + H+  (periplasm)

319. Phospholipase A2 (phosphatidylglycerol, n-C12:0) (periplasm)
   H2O + Phosphatidylglycerol (didodecanoyl, n-C12:0) <-> 1-Acyl-sn-glycero-3-phosphoglycerol (n-C12:0) + Dodecanoate (n-C12:0) + H+  (periplasm)

320. Lysophospholipase L1 (2-acylglycerophosphoglycerol, n-C14:0) (periplasm)
   1-Acyl-sn-glycero-3-phosphoglycerol (n-C14:0) + H2O <-> Glycerophosphoglycerol + H+ + Tetradecanoate (n-C14:0)  (periplasm)

321. Lysophospholipase L1 (2-acylglycerophosphoglycerol, n-C14:1) (periplasm)
   1-Acyl-sn-glycero-3-phosphoglycerol (n-C14:1) + H2O <-> Glycerophosphoglycerol + H+ + Tetradecenoate (n-C14:1)  (periplasm)

322. Lysophospholipase L1 (2-acylglycerophosphoglycerol, n-C16:0) (periplasm)
   1-Acyl-sn-glycero-3-phosphoglycerol (n-C16:0) + H2O <-> Glycerophosphoglycerol + H+ + Hexadecanoate (n-C16:0)  (periplasm)

323. Lysophospholipase L1 (2-acylglycerophosphoglycerol, n-C16:1) (periplasm)
   1-Acyl-sn-glycero-3-phosphoglycerol (n-C16:1) + H2O <-> Glycerophosphoglycerol + H+ + Hexadecenoate (n-C16:1)  (periplasm)

324. Lysophospholipase L1 (2-acylglycerophosphoglycerol, n-C18:0) (periplasm)
   1-Acyl-sn-glycero-3-phosphoglycerol (n-C18:0) + H2O <-> Glycerophosphoglycerol + H+ + Octadecanoate (n-C18:0)  (periplasm)

325. Lysophospholipase L1 (2-acylglycerophosphoglycerol, n-C18:1) (periplasm)
   1-Acyl-sn-glycero-3-phosphoglycerol (n-C18:1) + H2O <-> Glycerophosphoglycerol + H+ + Octadecenoate (n-C18:1)  (periplasm)

326. Lysophospholipase L1 (2-acylglycerophosphotidate, n-C18:1) (periplasm)
   1-octadec-11-enoyl-sn-glycerol 3-phosphate + H2O <-> Glycerol 3-phosphate + H+ + Octadecenoate (n-C18:1)  (periplasm)

327. Lysophospholipase L1 (2-acylglycerophosphotidate, n-C14:0) (periplasm), EC 3.1.1.5
   1-tetradecanoyl-sn-glycerol 3-phosphate + H2O <-> Glycerol 3-phosphate + H+ + Tetradecanoate (n-C14:0)  (periplasm)

328. Lysophospholipase L1 (2-acylglycerophosphotidate, n-C14:1) (periplasm), EC 3.1.1.5
   1-tetradec-7-enoyl-sn-glycerol 3-phosphate + H2O <-> Glycerol 3-phosphate + H+ + Tetradecenoate (n-C14:1)  (periplasm)

329. Lysophospholipase L1 (2-acylglycerophosphotidate, n-C16:1) (periplasm)
   1-hexadec-9-enoyl-sn-glycerol 3-phosphate + H2O <-> Glycerol 3-phosphate + H+ + Hexadecenoate (n-C16:1)  (periplasm)

330. Lysophospholipase L1 (2-acylglycerophosphotidate, n-C18:0) (periplasm), EC 3.1.1.5
   1-octadecanoyl-sn-glycerol 3-phosphate + H2O <-> Glycerol 3-phosphate + H+ + Octadecanoate (n-C18:0)  (periplasm)

331. Lysophospholipase L1 (2-acylglycerophosphoethanolamine, n-C18:0) (periplasm)
   1-Acyl-sn-glycero-3-phosphoethanolamine (n-C18:0) + H2O <-> Sn-Glycero-3-phosphoethanolamine + H+ + Octadecanoate (n-C18:0)  (periplasm)

332. Lysophospholipase L1 (2-acylglycerophosphoethanolamine, n-C14:0) (periplasm)
   1-Acyl-sn-glycero-3-phosphoethanolamine (n-C14:0) + H2O <-> Sn-Glycero-3-phosphoethanolamine + H+ + Tetradecanoate (n-C14:0)  (periplasm)

333. Lysophospholipase L1 (2-acylglycerophosphoethanolamine, n-C14:1) (periplasm)
   1-Acyl-sn-glycero-3-phosphoethanolamine (n-C14:1) + H2O <-> Sn-Glycero-3-phosphoethanolamine + H+ + Tetradecenoate (n-C14:1)  (periplasm)

334. Lysophospholipase L1 (2-acylglycerophosphoethanolamine, n-C16:0) (periplasm)
   1-Acyl-sn-glycero-3-phosphoethanolamine (n-C16:0) + H2O <-> Sn-Glycero-3-phosphoethanolamine + H+ + Hexadecanoate (n-C16:0)  (periplasm)

335. Lysophospholipase L1 (2-acylglycerophosphoethanolamine, n-C16:1) (periplasm)
   1-Acyl-sn-glycero-3-phosphoethanolamine (n-C16:1) + H2O <-> Sn-Glycero-3-phosphoethanolamine + H+ + Hexadecenoate (n-C16:1)  (periplasm)

336. Lysophospholipase L1 (2-acylglycerophosphoethanolamine, n-C18:1) (periplasm)
   1-Acyl-sn-glycero-3-phosphoethanolamine (n-C18:1) + H2O <-> Sn-Glycero-3-phosphoethanolamine + H+ + Octadecenoate (n-C18:1)  (periplasm)

337. Phospholipase A1 (phosphatidate, n-C18:1) (periplasm)
   H2O + 1,2-dioctadec-11-enoyl-sn-glycerol 3-phosphate <-> 2-octadec-11-enoyl-sn-glycerol 3-phosphate + Octadecenoate (n-C18:1)  (periplasm)

338. Phospholipase A1 (phosphatidylethanolamine, n-C18:1) (periplasm)
   H2O + Phosphatidylethanolamine (dioctadec-11-enoyl, n-C18:1) <-> 2-Acyl-sn-glycero-3-phosphoethanolamine (n-C18:1) + H+ + Octadecenoate (n-C18:1)  (periplasm)

339. Phospholipase A1 (phosphatidylglycerol, n-C18:1) (periplasm)
   H2O + Phosphatidylglycerol (dioctadec-11-enoyl, n-C18:1) <-> 2-Acyl-sn-glycero-3-phosphoglycerol (n-C18:1) + H+ + Octadecenoate (n-C18:1)  (periplasm)

340. Phospholipase A2 (phosphatidate, n-C18:1) (periplasm)
   H2O + 1,2-dioctadec-11-enoyl-sn-glycerol 3-phosphate <-> 1-octadec-11-enoyl-sn-glycerol 3-phosphate + H+ + Octadecenoate (n-C18:1)  (periplasm)

341. Phospholipase A2 (phosphatidylethanolamine, n-C18:1) (periplasm)
   H2O + Phosphatidylethanolamine (dioctadec-11-enoyl, n-C18:1) <-> 1-Acyl-sn-glycero-3-phosphoethanolamine (n-C18:1) + H+ + Octadecenoate (n-C18:1)  (periplasm)

342. Phospholipase A2 (phosphatidylglycerol, n-C18:1) (periplasm)
   H2O + Phosphatidylglycerol (dioctadec-11-enoyl, n-C18:1) <-> 1-Acyl-sn-glycero-3-phosphoglycerol (n-C18:1) + H+ + Octadecenoate (n-C18:1)  (periplasm)

343. Phospholipase A1 (phosphatidate, n-C16:1) (periplasm)
   H2O + 1,2-dihexadec-9-enoyl-sn-glycerol 3-phosphate <-> 2-hexadec-9-enoyl-sn-glycerol 3-phosphate + Hexadecenoate (n-C16:1)  (periplasm)

344. Phospholipase A1 (phosphatidylethanolamine, n-C16:1) (periplasm)
   H2O + Phosphatidylethanolamine (dihexadec-9enoyl, n-C16:1) <-> 2-Acyl-sn-glycero-3-phosphoethanolamine (n-C16:1) + H+ + Hexadecenoate (n-C16:1)  (periplasm)

345. Phospholipase A1 (phosphatidylglycerol, n-C16:1) (periplasm)
   H2O + Phosphatidylglycerol (dihexadec-9-enoyl, n-C16:1) <-> 2-Acyl-sn-glycero-3-phosphoglycerol (n-C16:1) + H+ + Hexadecenoate (n-C16:1)  (periplasm)

346. Phospholipase A2 (phosphatidate, n-C16:1) (periplasm)
   H2O + 1,2-dihexadec-9-enoyl-sn-glycerol 3-phosphate <-> 1-hexadec-9-enoyl-sn-glycerol 3-phosphate + H+ + Hexadecenoate (n-C16:1)  (periplasm)

347. Phospholipase A2 (phosphatidylethanolamine, n-C16:1) (periplasm)
   H2O + Phosphatidylethanolamine (dihexadec-9enoyl, n-C16:1) <-> 1-Acyl-sn-glycero-3-phosphoethanolamine (n-C16:1) + H+ + Hexadecenoate (n-C16:1)  (periplasm)

348. Phospholipase A2 (phosphatidylglycerol, n-C16:1) (periplasm)
   H2O + Phosphatidylglycerol (dihexadec-9-enoyl, n-C16:1) <-> 1-Acyl-sn-glycero-3-phosphoglycerol (n-C16:1) + H+ + Hexadecenoate (n-C16:1)  (periplasm)

349. Phospholipase A1 (phosphatidate, n-C16:0) (periplasm), EC 3.1.1.32
   H2O + 1,2-dihexadecanoyl-sn-glycerol 3-phosphate <-> 2-hexadecanoyl-sn-glycerol 3-phosphate + Hexadecanoate (n-C16:0)  (periplasm)

350. Phospholipase A1 (phosphatidylglycerol, n-C16:0) (periplasm)
   H2O + Phosphatidylglycerol (dihexadecanoyl, n-C16:0) <-> 2-Acyl-sn-glycero-3-phosphoglycerol (n-C16:0) + H+ + Hexadecanoate (n-C16:0)  (periplasm)

351. Apolipoprotein N-acyltransferase (phosphatidylglycerol, periplasm)
   Applipoprotein + Phosphatidylglycerol (dihexadecanoyl, n-C16:0) <-> 2-Acyl-sn-glycero-3-phosphoglycerol (n-C16:0) + Lipoprotein  (periplasm)

352. Phospholipase A2 (phosphatidate, n-C16:0) (periplasm), EC 3.1.1.4
   H2O + 1,2-dihexadecanoyl-sn-glycerol 3-phosphate <-> 1-hexadecanoyl-sn-glycerol 3-phosphate + H+ + Hexadecanoate (n-C16:0)  (periplasm)

353. Phospholipase A2 (phosphatidylethanolamine, n-C16:0) (periplasm)
   H2O + Phosphatidylethanolamine (dihexadecanoyl, n-C16:0) <-> 1-Acyl-sn-glycero-3-phosphoethanolamine (n-C16:0) + H+ + Hexadecanoate (n-C16:0)  (periplasm)

354. Phospholipase A2 (phosphatidylglycerol, n-C16:0) (periplasm)
   H2O + Phosphatidylglycerol (dihexadecanoyl, n-C16:0) <-> 1-Acyl-sn-glycero-3-phosphoglycerol (n-C16:0) + H+ + Hexadecanoate (n-C16:0)  (periplasm)

355. Phospholipase A1 (phosphatidate, n-C14:1) (periplasm), EC 3.1.1.32
   H2O + 1,2-ditetradec-7-enoyl-sn-glycerol 3-phosphate <-> 2-tetradec-7-enoyl-sn-glycerol 3-phosphate + Tetradecenoate (n-C14:1)  (periplasm)

356. Phospholipase A1 (phosphatidylethanolamine, n-C14:1) (periplasm)
   H2O + Phosphatidylethanolamine (ditetradec-7-enoyl, n-C14:1) <-> 2-Acyl-sn-glycero-3-phosphoethanolamine (n-C14:1) + H+ + Tetradecenoate (n-C14:1)  (periplasm)

357. Phospholipase A1 (phosphatidylglycerol, n-C14:1) (periplasm)
   H2O + Phosphatidylglycerol (ditetradec-7-enoyl, n-C14:1) <-> 2-Acyl-sn-glycero-3-phosphoglycerol (n-C14:1) + H+ + Tetradecenoate (n-C14:1)  (periplasm)

358. Phospholipase A2 (phosphatidate, n-C14:1) (periplasm), EC 3.1.1.4
   H2O + 1,2-ditetradec-7-enoyl-sn-glycerol 3-phosphate <-> 1-tetradec-7-enoyl-sn-glycerol 3-phosphate + H+ + Tetradecenoate (n-C14:1)  (periplasm)

359. Phospholipase A2 (phosphatidylethanolamine, n-C14:1) (periplasm)
   H2O + Phosphatidylethanolamine (ditetradec-7-enoyl, n-C14:1) <-> 1-Acyl-sn-glycero-3-phosphoethanolamine (n-C14:1) + H+ + Tetradecenoate (n-C14:1)  (periplasm)

360. Phospholipase A2 (phosphatidylglycerol, n-C14:1) (periplasm)
   H2O + Phosphatidylglycerol (ditetradec-7-enoyl, n-C14:1) <-> 1-Acyl-sn-glycero-3-phosphoglycerol (n-C14:1) + H+ + Tetradecenoate (n-C14:1)  (periplasm)

361. Phospholipase A1 (phosphatidate, n-C14:0) (periplasm), EC 3.1.1.32
   H2O + 1,2-ditetradecanoyl-sn-glycerol 3-phosphate <-> 2-tetradecanoyl-sn-glycerol 3-phosphate + Tetradecanoate (n-C14:0)  (periplasm)

362. Phospholipase A1 (phosphatidylethanolamine, n-C14:0) (periplasm)
   H2O + Phosphatidylethanolamine (ditetradecanoyl, n-C14:0) <-> 2-Acyl-sn-glycero-3-phosphoethanolamine (n-C14:0) + H+ + Tetradecanoate (n-C14:0)  (periplasm)

363. Phospholipase A1 (phosphatidylglycerol, n-C14:0) (periplasm)
   H2O + Phosphatidylglycerol (ditetradecanoyl, n-C14:0) <-> 2-Acyl-sn-glycero-3-phosphoglycerol (n-C14:0) + H+ + Tetradecanoate (n-C14:0)  (periplasm)

364. Phospholipase A2 (phosphatidate, n-C14:0) (periplasm), EC 3.1.1.4
   H2O + 1,2-ditetradecanoyl-sn-glycerol 3-phosphate <-> 1-tetradecanoyl-sn-glycerol 3-phosphate + H+ + Tetradecanoate (n-C14:0)  (periplasm)

365. Phospholipase A2 (phosphatidylethanolamine, n-C14:0) (periplasm)
   H2O + Phosphatidylethanolamine (ditetradecanoyl, n-C14:0) <-> 1-Acyl-sn-glycero-3-phosphoethanolamine (n-C14:0) + H+ + Tetradecanoate (n-C14:0)  (periplasm)

366. Phospholipase A2 (phosphatidylglycerol, n-C14:0) (periplasm)
   H2O + Phosphatidylglycerol (ditetradecanoyl, n-C14:0) <-> 1-Acyl-sn-glycero-3-phosphoglycerol (n-C14:0) + H+ + Tetradecanoate (n-C14:0)  (periplasm)

367. Phospholipase A1 (phosphatidate, n-C18:0) (periplasm), EC 3.1.1.32
   H2O + 1,2-dioctadecanoyl-sn-glycerol 3-phosphate <-> 2-octadecanoyl-sn-glycerol 3-phosphate + Octadecanoate (n-C18:0)  (periplasm)

368. Phospholipase A1 (phosphatidylethanolamine, n-C18:0) (periplasm), EC 3.1.1.32
   H2O + Phosphatidylethanolamine (dioctadecanoyl, n-C18:0) <-> 2-Acyl-sn-glycero-3-phosphoethanolamine (n-C18:0) + H+ + Octadecanoate (n-C18:0)  (periplasm)

369. Phospholipase A1 (phosphatidylglycerol, n-C18:0) (periplasm)
   H2O + Phosphatidylglycerol (dioctadecanoyl, n-C18:0) <-> 2-Acyl-sn-glycero-3-phosphoglycerol (n-C18:0) + H+ + Octadecanoate (n-C18:0)  (periplasm)

370. Phospholipase A2 (phosphatidate, n-C18:0) (periplasm), EC 3.1.1.4
   H2O + 1,2-dioctadecanoyl-sn-glycerol 3-phosphate <-> 1-octadecanoyl-sn-glycerol 3-phosphate + H+ + Octadecanoate (n-C18:0)  (periplasm)

371. Phospholipase A2 (phosphatidylethanolamine, n-C18:0) (periplasm)
   H2O + Phosphatidylethanolamine (dioctadecanoyl, n-C18:0) <-> 1-Acyl-sn-glycero-3-phosphoethanolamine (n-C18:0) + H+ + Octadecanoate (n-C18:0)  (periplasm)

372. Phospholipase A2 (phosphatidylglycerol, n-C18:0) (periplasm)
   H2O + Phosphatidylglycerol (dioctadecanoyl, n-C18:0) <-> 1-Acyl-sn-glycero-3-phosphoglycerol (n-C18:0) + H+ + Octadecanoate (n-C18:0)  (periplasm)

373. Cardiolipin synthase (periplasmic, n-C12:0)
   2 Phosphatidylglycerol (didodecanoyl, n-C12:0) <-> Cardiolipin (tetradodecanoyl, n-C12:0) + Glycerol  (periplasm)

374. Cardiolipin hydrolase (periplasm, n-C12:0)
   Cardiolipin (tetradodecanoyl, n-C12:0) + H2O <-> H+ + 1,2-didodecanoyl-sn-glycerol 3-phosphate + Phosphatidylglycerol (didodecanoyl, n-C12:0)  (periplasm)

375. Phosphatidate phosphatase (periplasmic, n-C12:0)
   H2O + 1,2-didodecanoyl-sn-glycerol 3-phosphate <-> 1,2-Diacyl-sn-glycerol (didodecanoyl, n-C12:0) + Phosphate  (periplasm)

376. Phosphatidylglycerol phosphate phosphatase (periplasm, n-C14:0), EC 3.1.3.27
   H2O + Phosphatidylglycerophosphate (didodecanoyl, n-C12:0) <-> Phosphatidylglycerol (didodecanoyl, n-C12:0) + Phosphate  (periplasm)

377. Cardiolipin synthase (periplasmic, n-C14:0)
   2 Phosphatidylglycerol (ditetradecanoyl, n-C14:0) <-> Cardiolipin (tetratetradecanoyl, n-C14:0) + Glycerol  (periplasm)

378. Cardiolipin hydrolase (periplasm, n-C14:0)
   Cardiolipin (tetratetradecanoyl, n-C14:0) + H2O <-> H+ + 1,2-ditetradecanoyl-sn-glycerol 3-phosphate + Phosphatidylglycerol (ditetradecanoyl, n-C14:0)  (periplasm)

379. Phosphatidate phosphatase (periplasmic, n-C14:0)
   H2O + 1,2-ditetradecanoyl-sn-glycerol 3-phosphate <-> 1,2-Diacyl-sn-glycerol (ditetradecanoyl, n-C14:0) + Phosphate  (periplasm)

380. Phosphatidylglycerol phosphate phosphatase (periplasm, n-C14:0)
   H2O + Phosphatidylglycerophosphate (ditetradecanoyl, n-C14:0) <-> Phosphatidylglycerol (ditetradecanoyl, n-C14:0) + Phosphate  (periplasm)

381. Cardiolipin synthase (periplasmic, n-C14:1)
   2 Phosphatidylglycerol (ditetradec-7-enoyl, n-C14:1) <-> Cardiolipin (tetratetradec-7-enoyl, n-C14:1) + Glycerol  (periplasm)

382. Cardiolipin hydrolase (periplasm, n-C14:1)
   Cardiolipin (tetratetradec-7-enoyl, n-C14:1) + H2O <-> H+ + 1,2-ditetradec-7-enoyl-sn-glycerol 3-phosphate + Phosphatidylglycerol (ditetradec-7-enoyl, n-C14:1)  (periplasm)

383. Phosphatidate phosphatase (periplasmic, n-C14:1)
   H2O + 1,2-ditetradec-7-enoyl-sn-glycerol 3-phosphate <-> 1,2-Diacyl-sn-glycerol (ditetradec-7-enoyl, n-C14:1) + Phosphate  (periplasm)

384. Phosphatidylglycerol phosphate phosphatase (periplasm, n-C14:1)
   H2O + Phosphatidylglycerophosphate (ditetradec-7-enoyl, n-C14:1) <-> Phosphatidylglycerol (ditetradec-7-enoyl, n-C14:1) + Phosphate  (periplasm)

385. Cardiolipin synthase (periplasmic, n-C16:0)
   2 Phosphatidylglycerol (dihexadecanoyl, n-C16:0) <-> Cardiolipin (tetrahexadecanoyl, n-C16:0) + Glycerol  (periplasm)

386. Cardiolipin hydrolase (periplasm, n-C16:0)
   Cardiolipin (tetrahexadecanoyl, n-C16:0) + H2O <-> H+ + 1,2-dihexadecanoyl-sn-glycerol 3-phosphate + Phosphatidylglycerol (dihexadecanoyl, n-C16:0)  (periplasm)

387. Phosphatidate phosphatase (periplasmic, n-C16:0), EC 3.1.3.4
   H2O + 1,2-dihexadecanoyl-sn-glycerol 3-phosphate <-> 1,2-Diacyl-sn-glycerol (dihexadecanoyl, n-C16:0) + Phosphate  (periplasm)

388. Phosphatidylglycerol phosphate phosphatase (periplasm, n-C16:0), EC 3.1.3.27
   H2O + Phosphatidylglycerophosphate (dihexadecanoyl, n-C16:0) <-> Phosphatidylglycerol (dihexadecanoyl, n-C16:0) + Phosphate  (periplasm)

389. Cardiolipin synthase (periplasmic, n-C16:1)
   2 Phosphatidylglycerol (dihexadec-9-enoyl, n-C16:1) <-> Cardiolipin (tetrahexadec-9-enoyl, n-C16:1) + Glycerol  (periplasm)

390. Cardiolipin hydrolase (periplasm, n-C16:1)
   Cardiolipin (tetrahexadec-9-enoyl, n-C16:1) + H2O <-> H+ + 1,2-dihexadec-9-enoyl-sn-glycerol 3-phosphate + Phosphatidylglycerol (dihexadec-9-enoyl, n-C16:1)  (periplasm)

391. Phosphatidate phosphatase (periplasmic, n-C16:1)
   H2O + 1,2-dihexadec-9-enoyl-sn-glycerol 3-phosphate <-> 1,2-Diacyl-sn-glycerol (dihexadec-9-enoyl, n-C16:1) + Phosphate  (periplasm)

392. Phosphatidylglycerol phosphate phosphatase (periplasm, n-C16:1), EC 3.1.3.27
   H2O + Phosphatidylglycerophosphate (dihexadec-9-enoyl, n-C16:1) <-> Phosphatidylglycerol (dihexadec-9-enoyl, n-C16:1) + Phosphate  (periplasm)

393. Cardiolipin synthase (periplasmic, n-C18:0)
   2 Phosphatidylglycerol (dioctadecanoyl, n-C18:0) <-> Cardiolipin (tetraoctadecanoyl, n-C18:0) + Glycerol  (periplasm)

394. Cardiolipin hydrolase (periplasm, n-C18:0)
   Cardiolipin (tetraoctadecanoyl, n-C18:0) + H2O <-> H+ + 1,2-dioctadecanoyl-sn-glycerol 3-phosphate + Phosphatidylglycerol (dioctadecanoyl, n-C18:0)  (periplasm)

395. Phosphatidate phosphatase (periplasmic, n-C18:0)
   H2O + 1,2-dioctadecanoyl-sn-glycerol 3-phosphate <-> 1,2-Diacyl-sn-glycerol (dioctadecanoyl, n-C18:0) + Phosphate  (periplasm)

396. Phosphatidylglycerol phosphate phosphatase (periplasm, n-C18:0), EC 3.1.3.27
   H2O + Phosphatidylglycerophosphate (dioctadecanoyl, n-C18:0) <-> Phosphatidylglycerol (dioctadecanoyl, n-C18:0) + Phosphate  (periplasm)

397. Cardiolipin synthase (periplasmic, n-C18:1)
   2 Phosphatidylglycerol (dioctadec-11-enoyl, n-C18:1) <-> Cardiolipin (tetraoctadec-11-enoyl, n-C18:1) + Glycerol  (periplasm)

398. Cardiolipin hydrolase (periplasm, n-C18:1)
   Cardiolipin (tetraoctadec-11-enoyl, n-C18:1) + H2O <-> H+ + 1,2-dioctadec-11-enoyl-sn-glycerol 3-phosphate + Phosphatidylglycerol (dioctadec-11-enoyl, n-C18:1)  (periplasm)

399. Phosphatidate phosphatase (periplasmic, n-C18:1)
   H2O + 1,2-dioctadec-11-enoyl-sn-glycerol 3-phosphate <-> 1,2-Diacyl-sn-glycerol (dioctadec-11-enoyl, n-C18:1) + Phosphate  (periplasm)

400. Phosphatidylglycerol phosphate phosphatase (periplasm, n-C18:1), EC 3.1.3.27
   H2O + Phosphatidylglycerophosphate (dioctadec-11-enoyl, n-C18:1) <-> Phosphatidylglycerol (dioctadec-11-enoyl, n-C18:1) + Phosphate  (periplasm)

401. Aldose reductase (acetol)
   Acetol + H+ + NADH <-> (R)-Propane-1,2-diol + NAD+  (cytosol)

402. CDP-diacylglycerol synthetase (18:1(11Z)/16:0)
   CTP + 3 H+ + 1-(11Z)-octadecenoyl,2-hexadecanoyl-sn-glycerol 3-phosphate <-> Diphosphate + CDP-1-(9Z)-octadecenoyl,2-hexadecanoyl-sn-glycerol  (cytosol)

403. CDP-diacylglycerol synthetase (18:1(11Z)/16:0), chloroplast
   CTP + 2 H+ + 1-(11Z)-octadecenoyl,2-hexadecanoyl-sn-glycerol 3-phosphate <-> CDP-1-(9Z)-octadecenoyl,2-hexadecanoyl-sn-glycerol + Diphosphate  (chloroplast)

404. Phosphatidylglycerolphosphate synthase (18:1(11Z)/16:0), chloroplast
   CDP-1-(9Z)-octadecenoyl,2-hexadecanoyl-sn-glycerol + Glycerol 3-phosphate <-> CMP + Phosphatidylglycerophosphate (1-(11Z)-octadecenoyl,2-hexadecanoyl, 18:1(11Z)/16:0)  (chloroplast)

405. Phosphatidylglycerol phosphate phosphatase (18:1(11Z)/16:0), chloroplast
   H2O + Phosphatidylglycerophosphate (1-(11Z)-octadecenoyl,2-hexadecanoyl, 18:1(11Z)/16:0) <-> 2 H+ + Phosphatidylglycerol (1-(11Z)-octadecenoyl,2-hexadecanoyl, 18:1(11Z)/16:0) + Phosphate  (chloroplast)

406. Phosphatidylglycerol palmitate-delta3t-desaturase (18:1(11Z)/16:1(3E))
   Oxidized ferredoxin + 4 NADPH + O2 + Phosphatidylglycerol (1-(11Z)-octadecenoyl,2-hexadecanoyl, 18:1(11Z)/16:0) <-> Reduced ferredoxin + 2 H2O + 4 NADP+ + Phosphatidylglycerol (1-(11Z)-octadecenoyl,2-(3E)-hexadecenoyl, 18:1(11Z)/16:1(3E))  (chloroplast)

407. Phosphatidylglycerol palmitate-delta3t-desaturase (18:1(9Z)/16:1(3E))
   Oxidized ferredoxin + 4 NADPH + O2 + Phosphatidylglycerol (1-(9Z)-octadecenoyl,2-hexadecanoyl, 18:1(9Z)/16:0) <-> Reduced ferredoxin + 2 H2O + 4 NADP+ + Phosphatidylglycerol (1-(9Z)-octadecenoyl,2-(3E)-hexadecenoyl, 18:1(9Z)/16:1(3E))  (chloroplast)

408. Phosphatidylglycerol palmitate-delta3t-desaturase (18:2(9Z,12Z)/16:1(3E))
   Oxidized ferredoxin + 4 NADPH + O2 + Phosphatidylglycerol (1-(9Z,12Z)-octadecadienoyl,2-hexadecanoyl, 18:2(9Z,12Z)/16:0) <-> Reduced ferredoxin + 2 H2O + 4 NADP+ + Phosphatidylglycerol (1-(9Z,12Z)-octadecadienoyl,2-(3E)-hexadecenoyl, 18:2(9Z,12Z)/16:1(3E))  (chloroplast)

409. Phosphatidylglycerol palmitate-delta3t-desaturase (18:3(9Z,12Z,15Z)/16:1(3E))
   Oxidized ferredoxin + 4 NADPH + O2 + Phosphatidylglycerol (1-(9Z,12Z,15Z)-octadecatrienoyl,2-hexadecanoyl, 18:3(9Z,12Z,15Z)/16:0) <-> Reduced ferredoxin + 2 H2O + 4 NADP+ + Phosphatidylglycerol (1-(9Z,12Z,15Z)-octadecatrienoyl,2-(3E)-hexadecenoyl, 18:3(9Z,12Z,15Z)/16:1(3E))  (chloroplast)

410. Omega-3 desaturase (18:3(9Z,12Z,15Z)/16:0) (PG)
   Oxidized ferredoxin + 4 NADPH + O2 + Phosphatidylglycerol (1-(9Z,12Z)-octadecadienoyl,2-hexadecanoyl, 18:2(9Z,12Z)/16:0) <-> Reduced ferredoxin + 2 H2O + 4 NADP+ + Phosphatidylglycerol (1-(9Z,12Z,15Z)-octadecatrienoyl,2-hexadecanoyl, 18:3(9Z,12Z,15Z)/16:0)  (chloroplast)

411. Omega-6 desaturase (18:2(9Z,12Z)/16:0) (PG)
   Oxidized ferredoxin + 4 NADPH + O2 + Phosphatidylglycerol (1-(9Z)-octadecenoyl,2-hexadecanoyl, 18:1(9Z)/16:0) <-> Reduced ferredoxin + 2 H2O + 4 NADP+ + Phosphatidylglycerol (1-(9Z,12Z)-octadecadienoyl,2-hexadecanoyl, 18:2(9Z,12Z)/16:0)  (chloroplast)

412. CDP-diacylglycerol synthetase (18:1(9Z)/16:0)
   CTP + 3 H+ + 1-(9Z)-octadecenoyl,2-hexadecanoyl-sn-glycerol 3-phosphate <-> Diphosphate + CDP-1-(11Z)-octadecenoyl,2-hexadecanoyl-sn-glycerol  (cytosol)

413. CDP-diacylglycerol synthetase (18:1(9Z)/16:0), chloroplast
   CTP + 2 H+ + 1-(9Z)-octadecenoyl,2-hexadecanoyl-sn-glycerol 3-phosphate <-> CDP-1-(11Z)-octadecenoyl,2-hexadecanoyl-sn-glycerol + Diphosphate  (chloroplast)

414. Phosphatidylglycerolphosphate synthase (18:1(9Z)/16:0), chloroplast
   CDP-1-(11Z)-octadecenoyl,2-hexadecanoyl-sn-glycerol + Glycerol 3-phosphate <-> CMP + Phosphatidylglycerophosphate (1-(9Z)-octadecenoyl,2-hexadecanoyl, 18:1(9Z)/16:0)  (chloroplast)

415. Phosphatidylglycerol phosphate phosphatase (18:1(9Z)/16:0), chloroplast
   H2O + Phosphatidylglycerophosphate (1-(9Z)-octadecenoyl,2-hexadecanoyl, 18:1(9Z)/16:0) <-> 2 H+ + Phosphatidylglycerol (1-(9Z)-octadecenoyl,2-hexadecanoyl, 18:1(9Z)/16:0) + Phosphate  (chloroplast)

416. Choline O-acetyltransferase, EC 2.3.1.6
   Acetyl-CoA + Choline <-> CoA + Ach c  (nucleus)

417. Choline-phosphate cytidylyltransferase, EC 2.7.7.15
   CTP + H+ + Ntm2amep c <-> Diphosphate + Cmpntm2amep c  (cytosol)

418. Diacylglycerol phosphate kinase (homo sapiens, C18:2,C16:0)
   ATP + Diacylglycerol (homo sapiens, C18:2, C16:0) <-> ADP + H+ + Phosphatidic acid (homo sapiens, C18:2, C16:0)  (cytosol)

419. Phosphatidate cytidylyltransferase (C18:2,C16:0)
   CTP + H+ + Phosphatidic acid (homo sapiens, C18:2, C16:0) <-> Diphosphate + CDP diacylglycerol (homo sapiens, C18:2, C16:0)  (cytosol)

420. Diacylglycerol phosphate kinase (homo sapiens, C18:2,C18:1)
   ATP + Diacylglycerol (homo sapiens, C18:2, C18:1) <-> ADP + H+ + Phosphatidic acid (homo sapiens, C18:2, C18:1)  (cytosol)

421. Phosphatidate cytidylyltransferase (C18:2,C18:1)
   CTP + H+ + Phosphatidic acid (homo sapiens, C18:2, C18:1) <-> Diphosphate + CDP diacylglycerol (homo sapiens, C18:2, C18:1)  (cytosol)

422. Diacylglycerol phosphate kinase (cho)
   ATP + Diglyceride <-> ADP + H+ + Phosphatidate(2-)  (nucleus)

423. DAGKn hs
   ATP + Dag hs c <-> ADP + H+ + Pa hs c  (nucleus)

424. Ethanolamine-phosphate cytidylyltransferase, EC 2.7.7.14
   CTP + H+ + 2-Aminoethylphosphonate <-> Diphosphate + Cmp2amep c  (cytosol)

425. Glycolipid 16-alpha-D-mannosyltransferase
   GDP-D-mannose + Acyl phosphatidylinositol mannoside (tuberculosis) <-> GDP + H+ + Acyl phosphatidylinositol mannoside di-mannose (tuberculosis)  (cytosol)

426. Glycerol-3-phosphate oxidase, EC 1.1.3.21
   Dihydroxyacetone phosphate + Hydrogen peroxide <-> Glycerol 3-phosphate + O2  (chloroplast)

427. Glycerol kinase, EC 2.7.1.30
   ATP + Glycerol <-> ADP + Glycerol 3-phosphate + H+  (mitochondria)

428. Choline phosphatase
   H2O + Phosphatidylcholine <-> H+ + Choline + Phosphatidate(2-)  (golgi apparatus)

429. PCHOLPg hs
   H2O + Pchol hs c <-> H+ + Choline + Pa hs c  (golgi apparatus)

430. RE3301
   H2O + Phosphatidylserine <-> H+ + Phosphatidate(2-) + L-Serine  (golgi apparatus)

431. Phosphatidylethanolamine N-methyltransferase
   3 S-Adenosyl-L-methionine + Phosphatidylethanolamine <-> 3 H+ + 3 S-Adenosyl-L-homocysteine + Phosphatidylcholine  (endoplasmic reticulum)

432. PETOHMr hs
   3 S-Adenosyl-L-methionine + Pe hs c <-> 3 H+ + 3 S-Adenosyl-L-homocysteine + Pchol hs c  (endoplasmic reticulum)

433. RE0066, EC 2.1.1.103, 2.1.1.16, 2.1.1.71
   S-Adenosyl-L-methionine + Phosphatidyl-N-methylethanolamine <-> 2 H+ + S-Adenosyl-L-homocysteine + Phosphatidyl-N-dimethylethanolamine  (endoplasmic reticulum)

434. RE3511, EC 2.1.1.16, 2.1.1.71
   S-Adenosyl-L-methionine + Phosphatidyl-N-dimethylethanolamine <-> S-Adenosyl-L-homocysteine + Phosphatidylcholine  (endoplasmic reticulum)

435. Choline phosphatase
   H2O + Phosphatidylcholine <-> H+ + Choline + Phosphatidate(2-)  (endoplasmic reticulum)

436. PCHOLPr hs
   H2O + Pchol hs c <-> H+ + Choline + Pa hs c  (endoplasmic reticulum)

437. RE3301
   H2O + Phosphatidylserine <-> H+ + Phosphatidate(2-) + L-Serine  (endoplasmic reticulum)

438. Phosphatidylinositol 4-phosphate 5-kinase (C16:0,C16:0)
   ATP + Pail4p hs 16 0 16 0 <-> ADP + H+ + Pail45p hs 16 0 16 0  (cytosol)

439. Phosphatidylinositol 4-phosphate 5-kinase (C16:0,C18:1)
   ATP + Pail4p hs 16 0 18 1 <-> ADP + H+ + Pail45p hs 16 0 18 1  (cytosol)

440. Phosphatidylinositol 4-phosphate 5-kinase (C16:0,C18:2)
   ATP + Pail4p hs 16 0 18 2 <-> ADP + H+ + Pail45p hs 16 0 18 2  (cytosol)

441. Phosphatidylinositol 4-phosphate 5-kinase (C18:1,C18:1)
   ATP + Pail4p hs 18 1 18 1 <-> ADP + H+ + Pail45p hs 18 1 18 1  (cytosol)

442. Phosphatidylinositol 4-phosphate 5-kinase (C18:1,C18:2)
   ATP + Pail4p hs 18 1 18 2 <-> ADP + H+ + Pail45p hs 18 1 18 2  (cytosol)

443. PLA2 2e
   H2O + Pchol hs c <-> H+ + Rtotal2 c + Lpchol hs c  (extracellular space)

444. Phospholipase A2
   H2O + Phosphatidylcholine <-> H+ + Rtotal2 c + Lysophosphatidylcholine  (extracellular space)

445. Phosphatidylserine decarboxylase
   H+ + Phosphatidylserine <-> CO2 + Phosphatidylethanolamine  (mitochondria)

446. Phosphatidylethanolamine N-methyltransferase
   3 S-Adenosyl-L-methionine + Phosphatidylethanolamine <-> 3 S-Adenosyl-L-homocysteine + 3 H+ + Phosphatidylcholine  (mitochondria)

447. PETOHMm hs
   3 S-Adenosyl-L-methionine + Pe hs c <-> 3 S-Adenosyl-L-homocysteine + 3 H+ + Pchol hs c  (mitochondria)

448. RE0066, EC 2.1.1.103, 2.1.1.16, 2.1.1.71
   S-Adenosyl-L-methionine + Phosphatidyl-N-methylethanolamine <-> S-Adenosyl-L-homocysteine + 2 H+ + Phosphatidyl-N-dimethylethanolamine  (mitochondria)

449. RE3511, EC 2.1.1.16, 2.1.1.71
   S-Adenosyl-L-methionine + Phosphatidyl-N-dimethylethanolamine <-> S-Adenosyl-L-homocysteine + Phosphatidylcholine  (mitochondria)

450. Choline phosphatase
   H2O + Phosphatidylcholine <-> H+ + Choline + Phosphatidate(2-)  (mitochondria)

451. PCHOLPm hs
   H2O + Pchol hs c <-> H+ + Choline + Pa hs c  (mitochondria)

452. Phosphatidate cytidylyltransferase
   CTP + H+ + Pa hs c <-> Diphosphate + Cdpdag hs c  (mitochondria)

453. Phosphatidate cytidylyltransferase
   CTP + H+ + Phosphatidate(2-) <-> Diphosphate + CDP-diacylglycerol(2-)  (mitochondria)

454. PSDm hs
   H+ + Ps hs c <-> CO2 + Pe hs c  (mitochondria)

455. Sulfite reductase
   5 H+ + 3 NADH + Sulfite <-> 3 H2O + Hydrogen sulfide + 3 NAD+  (cytosol)